# Cardiolipin Biosynthesis CL(20:5(5Z,8Z,11Z,14Z,17Z)/20:3(11Z,14Z,17Z)/18:2(9Z,12Z)/20:5(5Z,8Z,11Z,14Z,17Z)) (SMP0333744)

Organism: Mus musculus
Category: Metabolite Pathway / Metabolic

## Description
Cardiolipin (CL) is an important component of the inner mitochondrial membrane where it constitutes about 20% of the total lipid composition. It is essential for the optimal function of numerous enzymes that are involved in mitochondrial energy metabolism (Wikipedia). Cardiolipin biosynthesis occurs mainly in the mitochondria, but there also exists an alternative synthesis route for CDP-diacylglycerol that takes place in the endoplasmic reticulum. This second route may supplement this pathway. All membrane-localized enzymes are coloured dark green in the image. First, dihydroxyacetone phosphate (or glycerone phosphate) from glycolysis is used by the cytosolic enzyme glycerol-3-phosphate dehydrogenase [NAD(+)] to synthesize sn-glycerol 3-phosphate. Second, the mitochondrial outer membrane enzyme glycerol-3-phosphate acyltransferase esterifies an acyl-group to the sn-1 position of sn-glycerol 3-phosphate to form 1-acyl-sn-glycerol 3-phosphate (lysophosphatidic acid or LPA). Third, the enzyme 1-acyl-sn-glycerol-3-phosphate acyltransferase converts LPA into phosphatidic acid (PA or 1,2-diacyl-sn-glycerol 3-phosphate) by esterifying an acyl-group to the sn-2 position of the glycerol backbone. PA is then transferred to the inner mitochondrial membrane to continue cardiolipin synthesis. Fourth, magnesium-dependent phosphatidate cytidylyltransferase catalyzes the conversion of PA into CDP-diacylglycerol. Fifth, CDP-diacylglycerol--glycerol-3-phosphate 3-phosphatidyltransferase synthesizes phosphatidylglycerophosphate (PGP). Sixth, phosphatidylglycerophosphatase and protein-tyrosine phosphatase dephosphorylates PGP to form phosphatidylglycerol (PG). Last, cardiolipin synthase catalyzes the synthesis of cardiolipin by transferring a phosphatidyl group from a second CDP-diacylglycerol to PG. It requires a divalent metal cation cofactor.

## References
PMID 3027100, PMID 3755721, PMID 3015943, PMID 1721057, PMID 16682971, PMID 16141072